Chlorocyclohexane and chlorobenzene degradation in Bacteroides salyersiae (metagenomic species pangenome msp_0037)
Subsystem of Gut microbiome atlas model msp_0037, a genome-scale metabolic model of Bacteroides salyersiae (metagenomic species pangenome msp_0037). It holds 3 reactions.
The model file names no subsystems; reactions are grouped by the subsystem or pathway that their identifiers have in BiGG, VMH, KEGG or MetaCyc, so a group may be only a fragment of its pathway.

- NAD + 2,5-Dichloro-2,5-cyclohexadiene-1,4-diol → NADH + H+ + 2,5-Dichlorohydroquinone in the cytosol. 2,5-dichloro-2,5-cyclohexadiene-1,4-diol:NAD+ oxidoreductase (EC 1.3.1.-), no gene assigned.
- H2O + Chloroacetic acid ⇌ H+ + Cl- + Glycolate in the cytosol. Chloroacetic acid halidohydrolase (EC 3.8.1.2, 3.8.1.3), no gene assigned.
- H+ + 3-Chloro-cis,cis-muconate ⇌ CO2 + Cl- + Protoanemonin in the cytosol. rxn03691 (EC 5.5.1.1), no gene assigned.